One subsystem of Generated by homology with MetaCyc database (JunGeng/Microbiota-D3), a genome-scale metabolic model of Bacteroides ovatus: 5 reactions and 4 genes.

1. dUDP kinase, EC 2.7.4.6
   ATP + dUDP → ADP + dUTP  (system)
   Genes: ndk [WP_004297255.1]
   Rhea 28583; KEGG R02331

2. dUTP diphosphatase;dUTP pyrophosphohydrolase;deoxyuridine 5'-triphosphate nucleotidohydrolase;deoxyuridine triphosphatase, EC 3.6.1.23, 3.6.1.9
   dUTP + H2O → dUMP + diphosphate + H+  (system)
   Genes: dut [WP_004307331.1]
   Rhea 10249; KEGG R02100

3. dTMP synthase;thymidylate synthase;5,10-methylenetetrahydrofolate:dUMP C-methyltransferase, EC 2.1.1.45
   dUMP + (-)CH2H4folate → DIHYDROFOLATE-GLU-N + dTMP  (system)
   Genes: Bovatus_RS10115 [WP_004297955.1]
   Rhea 12105; KEGG R02101

4. dTDP kinase, EC 2.7.4.6
   ATP + dTDP → ADP + dTTP  (system)
   Genes: ndk [WP_004297255.1] or Bovatus_RS22720 [WP_004301902.1]
   Rhea 27683; KEGG R02093

5. dCDP kinase, EC 2.7.4.6
   ATP + dCDP → ADP + dCTP  (system)
   Genes: ndk [WP_004297255.1] or Bovatus_RS22720 [WP_004301902.1]
   Rhea 27679; KEGG R02326

Genes: dut, ndk, Bovatus_RS22720, Bovatus_RS10115

Subsystem: pyrimidine deoxyribonucleotides de novo biosynthesis I